One subsystem of AGORA2 Enterococcus faecium EnGen0323, a genome-scale metabolic model of Enterococcus faecium EnGen0323, version 2.01: 3 reactions and 6 genes.

reaction | equation | compartment | EC | gene rule | PMID
4-Nitrophenyl phosphate phosphohydrolase | 4-nitrophenyl phosphate(2-) + H2O -> H+ + phosphate + 4-Hydroxynitrobenzene, p-Nitrophenol | cytosol | 3.1.3.1, 3.1.3.2, 3.1.3.41 | WP_002303943.1 or E6A31_RS02715 | -
Aryl dialkyl phosphate hydrolase | Aryl dialkyl phosphate + H2O <-> Dialkyl phosphate + H+ + Phenol | cytosol | - | UKO_RS15900 or UKO_RS15905 or WP_002288430.1 | -
Mandelonitrile benzaldehyde-lyase | Benzaldehyde cyanohydrin <-> Benzaldehyde + hydrogen cyanide | cytosol | - | WP_002336645.1 | -

Genes: WP_002303943.1, E6A31_RS02715, UKO_RS15900, UKO_RS15905, WP_002288430.1, WP_002336645.1

Subsystem: Aminobenzoate degradation